Fatty acid activation (cytosolic) in Homo sapiens (part 2 of 3)
Subsystem of ecModel (SysBioChalmers/EnzymeConstrained_humanModels), a genome-scale metabolic model of Homo sapiens. It holds 587 reactions and 5 genes.

reaction | equation | compartment | EC | gene rule | PMID
(reversible) (No2) | 0.0095785 prot_Q96GR2 [extracellular] + pmet_HMR_0279_REV [cytosol] -> AMP [cytosol] + nonadecanoyl-CoA [cytosol] + PPi [cytosol] | several | - | ACSBG1 | -
(reversible) (No3) | 0.0095785 prot_O95573 [extracellular] + pmet_HMR_0279_REV [cytosol] -> AMP [cytosol] + nonadecanoyl-CoA [cytosol] + PPi [cytosol] | several | - | ACSL3 | -
(reversible) (No4) | 0.0095785 prot_P33121 [extracellular] + pmet_HMR_0279_REV [cytosol] -> AMP [cytosol] + nonadecanoyl-CoA [cytosol] + PPi [cytosol] | several | - | ACSL1 | -
(No2) | 0.00023148 prot_Q96GR2 [extracellular] + pmet_HMR_0279 [cytosol] -> ATP [cytosol] + CoA [cytosol] + nonadecylic acid [cytosol] | several | - | ACSBG1 | -
(No3) | 0.00023148 prot_O95573 [extracellular] + pmet_HMR_0279 [cytosol] -> ATP [cytosol] + CoA [cytosol] + nonadecylic acid [cytosol] | several | - | ACSL3 | -
(No4) | 0.00023148 prot_P33121 [extracellular] + pmet_HMR_0279 [cytosol] -> ATP [cytosol] + CoA [cytosol] + nonadecylic acid [cytosol] | several | - | ACSL1 | -
(arm) | AMP + eicosanoyl-CoA + PPi -> pmet_HMR_0283 | cytosol | - | ACSL4 or ACSBG1 or ACSL3 or ACSL1 | -
(No1) | 0.00023148 prot_O60488 [extracellular] + pmet_HMR_0283 [cytosol] -> ATP [cytosol] + CoA [cytosol] + eicosanoate [cytosol] | several | - | ACSL4 | -
(reversible) (arm) | ATP + CoA + eicosanoate -> pmet_HMR_0283_REV | cytosol | - | ACSL4 or ACSBG1 or ACSL3 or ACSL1 | -
(reversible) (No1) | 0.0095785 prot_O60488 [extracellular] + pmet_HMR_0283_REV [cytosol] -> AMP [cytosol] + eicosanoyl-CoA [cytosol] + PPi [cytosol] | several | - | ACSL4 | -
(reversible) (No2) | 0.0095785 prot_Q96GR2 [extracellular] + pmet_HMR_0283_REV [cytosol] -> AMP [cytosol] + eicosanoyl-CoA [cytosol] + PPi [cytosol] | several | - | ACSBG1 | -
(reversible) (No3) | 0.0095785 prot_O95573 [extracellular] + pmet_HMR_0283_REV [cytosol] -> AMP [cytosol] + eicosanoyl-CoA [cytosol] + PPi [cytosol] | several | - | ACSL3 | -
(reversible) (No4) | 0.0095785 prot_P33121 [extracellular] + pmet_HMR_0283_REV [cytosol] -> AMP [cytosol] + eicosanoyl-CoA [cytosol] + PPi [cytosol] | several | - | ACSL1 | -
(No2) | 0.00023148 prot_Q96GR2 [extracellular] + pmet_HMR_0283 [cytosol] -> ATP [cytosol] + CoA [cytosol] + eicosanoate [cytosol] | several | - | ACSBG1 | -
(No3) | 0.00023148 prot_O95573 [extracellular] + pmet_HMR_0283 [cytosol] -> ATP [cytosol] + CoA [cytosol] + eicosanoate [cytosol] | several | - | ACSL3 | -
(No4) | 0.00023148 prot_P33121 [extracellular] + pmet_HMR_0283 [cytosol] -> ATP [cytosol] + CoA [cytosol] + eicosanoate [cytosol] | several | - | ACSL1 | -
(arm) | (13Z)-eicosenoic acid + ATP + CoA -> pmet_HMR_0289 | cytosol | - | ACSL4 or ACSBG1 or ACSL3 or ACSL1 | -
(No1) | 0.0095785 prot_O60488 [extracellular] + pmet_HMR_0289 [cytosol] -> (13Z)-eicosenoyl-CoA [cytosol] + AMP [cytosol] + PPi [cytosol] | several | - | ACSL4 | -
(reversible) (arm) | (13Z)-eicosenoyl-CoA + AMP + PPi -> pmet_HMR_0289_REV | cytosol | - | ACSL4 or ACSBG1 or ACSL3 or ACSL1 | -
(reversible) (No1) | 0.00023148 prot_O60488 [extracellular] + pmet_HMR_0289_REV [cytosol] -> (13Z)-eicosenoic acid [cytosol] + ATP [cytosol] + CoA [cytosol] | several | - | ACSL4 | -
(reversible) (No2) | 0.00023148 prot_Q96GR2 [extracellular] + pmet_HMR_0289_REV [cytosol] -> (13Z)-eicosenoic acid [cytosol] + ATP [cytosol] + CoA [cytosol] | several | - | ACSBG1 | -
(reversible) (No3) | 0.00023148 prot_O95573 [extracellular] + pmet_HMR_0289_REV [cytosol] -> (13Z)-eicosenoic acid [cytosol] + ATP [cytosol] + CoA [cytosol] | several | - | ACSL3 | -
(reversible) (No4) | 0.00023148 prot_P33121 [extracellular] + pmet_HMR_0289_REV [cytosol] -> (13Z)-eicosenoic acid [cytosol] + ATP [cytosol] + CoA [cytosol] | several | - | ACSL1 | -
(No2) | 0.0095785 prot_Q96GR2 [extracellular] + pmet_HMR_0289 [cytosol] -> (13Z)-eicosenoyl-CoA [cytosol] + AMP [cytosol] + PPi [cytosol] | several | - | ACSBG1 | -
(No3) | 0.0095785 prot_O95573 [extracellular] + pmet_HMR_0289 [cytosol] -> (13Z)-eicosenoyl-CoA [cytosol] + AMP [cytosol] + PPi [cytosol] | several | - | ACSL3 | -
(No4) | 0.0095785 prot_P33121 [extracellular] + pmet_HMR_0289 [cytosol] -> (13Z)-eicosenoyl-CoA [cytosol] + AMP [cytosol] + PPi [cytosol] | several | - | ACSL1 | -
(arm) | (11Z)-eicosenoyl-CoA + AMP + PPi -> pmet_HMR_0293 | cytosol | - | ACSL4 or ACSBG1 or ACSL3 or ACSL1 | -
(No1) | 0.00023148 prot_O60488 [extracellular] + pmet_HMR_0293 [cytosol] -> ATP [cytosol] + cis-gondoic acid [cytosol] + CoA [cytosol] | several | - | ACSL4 | -
(reversible) (arm) | ATP + cis-gondoic acid + CoA -> pmet_HMR_0293_REV | cytosol | - | ACSL4 or ACSBG1 or ACSL3 or ACSL1 | -
(reversible) (No1) | 0.0095785 prot_O60488 [extracellular] + pmet_HMR_0293_REV [cytosol] -> (11Z)-eicosenoyl-CoA [cytosol] + AMP [cytosol] + PPi [cytosol] | several | - | ACSL4 | -
(reversible) (No2) | 0.0095785 prot_Q96GR2 [extracellular] + pmet_HMR_0293_REV [cytosol] -> (11Z)-eicosenoyl-CoA [cytosol] + AMP [cytosol] + PPi [cytosol] | several | - | ACSBG1 | -
(reversible) (No3) | 0.0095785 prot_O95573 [extracellular] + pmet_HMR_0293_REV [cytosol] -> (11Z)-eicosenoyl-CoA [cytosol] + AMP [cytosol] + PPi [cytosol] | several | - | ACSL3 | -
(reversible) (No4) | 0.0095785 prot_P33121 [extracellular] + pmet_HMR_0293_REV [cytosol] -> (11Z)-eicosenoyl-CoA [cytosol] + AMP [cytosol] + PPi [cytosol] | several | - | ACSL1 | -
(No2) | 0.00023148 prot_Q96GR2 [extracellular] + pmet_HMR_0293 [cytosol] -> ATP [cytosol] + cis-gondoic acid [cytosol] + CoA [cytosol] | several | - | ACSBG1 | -
(No3) | 0.00023148 prot_O95573 [extracellular] + pmet_HMR_0293 [cytosol] -> ATP [cytosol] + cis-gondoic acid [cytosol] + CoA [cytosol] | several | - | ACSL3 | -
(No4) | 0.00023148 prot_P33121 [extracellular] + pmet_HMR_0293 [cytosol] -> ATP [cytosol] + cis-gondoic acid [cytosol] + CoA [cytosol] | several | - | ACSL1 | -
(arm) | 9-eicosenoic acid + ATP + CoA -> pmet_HMR_0297 | cytosol | - | ACSL4 or ACSBG1 or ACSL3 or ACSL1 | -
(No1) | 0.0095785 prot_O60488 [extracellular] + pmet_HMR_0297 [cytosol] -> 9-eicosenoyl-CoA [cytosol] + AMP [cytosol] + PPi [cytosol] | several | - | ACSL4 | -
(reversible) (arm) | 9-eicosenoyl-CoA + AMP + PPi -> pmet_HMR_0297_REV | cytosol | - | ACSL4 or ACSBG1 or ACSL3 or ACSL1 | -
(reversible) (No1) | 0.00023148 prot_O60488 [extracellular] + pmet_HMR_0297_REV [cytosol] -> 9-eicosenoic acid [cytosol] + ATP [cytosol] + CoA [cytosol] | several | - | ACSL4 | -
(reversible) (No2) | 0.00023148 prot_Q96GR2 [extracellular] + pmet_HMR_0297_REV [cytosol] -> 9-eicosenoic acid [cytosol] + ATP [cytosol] + CoA [cytosol] | several | - | ACSBG1 | -
(reversible) (No3) | 0.00023148 prot_O95573 [extracellular] + pmet_HMR_0297_REV [cytosol] -> 9-eicosenoic acid [cytosol] + ATP [cytosol] + CoA [cytosol] | several | - | ACSL3 | -
(reversible) (No4) | 0.00023148 prot_P33121 [extracellular] + pmet_HMR_0297_REV [cytosol] -> 9-eicosenoic acid [cytosol] + ATP [cytosol] + CoA [cytosol] | several | - | ACSL1 | -
(No2) | 0.0095785 prot_Q96GR2 [extracellular] + pmet_HMR_0297 [cytosol] -> 9-eicosenoyl-CoA [cytosol] + AMP [cytosol] + PPi [cytosol] | several | - | ACSBG1 | -
(No3) | 0.0095785 prot_O95573 [extracellular] + pmet_HMR_0297 [cytosol] -> 9-eicosenoyl-CoA [cytosol] + AMP [cytosol] + PPi [cytosol] | several | - | ACSL3 | -
(No4) | 0.0095785 prot_P33121 [extracellular] + pmet_HMR_0297 [cytosol] -> 9-eicosenoyl-CoA [cytosol] + AMP [cytosol] + PPi [cytosol] | several | - | ACSL1 | -
(arm) | (8Z,11Z)-eicosadienoyl-CoA + AMP + PPi -> pmet_HMR_0301 | cytosol | - | ACSL4 or ACSBG1 or ACSL3 or ACSL1 | -
(No1) | 0.00023148 prot_O60488 [extracellular] + pmet_HMR_0301 [cytosol] -> 8,11-eicosadienoic acid [cytosol] + ATP [cytosol] + CoA [cytosol] | several | - | ACSL4 | -
(reversible) (arm) | 8,11-eicosadienoic acid + ATP + CoA -> pmet_HMR_0301_REV | cytosol | - | ACSL4 or ACSBG1 or ACSL3 or ACSL1 | -
(reversible) (No1) | 0.0095785 prot_O60488 [extracellular] + pmet_HMR_0301_REV [cytosol] -> (8Z,11Z)-eicosadienoyl-CoA [cytosol] + AMP [cytosol] + PPi [cytosol] | several | - | ACSL4 | -
(reversible) (No2) | 0.0095785 prot_Q96GR2 [extracellular] + pmet_HMR_0301_REV [cytosol] -> (8Z,11Z)-eicosadienoyl-CoA [cytosol] + AMP [cytosol] + PPi [cytosol] | several | - | ACSBG1 | -
(reversible) (No3) | 0.0095785 prot_O95573 [extracellular] + pmet_HMR_0301_REV [cytosol] -> (8Z,11Z)-eicosadienoyl-CoA [cytosol] + AMP [cytosol] + PPi [cytosol] | several | - | ACSL3 | -
(reversible) (No4) | 0.0095785 prot_P33121 [extracellular] + pmet_HMR_0301_REV [cytosol] -> (8Z,11Z)-eicosadienoyl-CoA [cytosol] + AMP [cytosol] + PPi [cytosol] | several | - | ACSL1 | -
(No2) | 0.00023148 prot_Q96GR2 [extracellular] + pmet_HMR_0301 [cytosol] -> 8,11-eicosadienoic acid [cytosol] + ATP [cytosol] + CoA [cytosol] | several | - | ACSBG1 | -
(No3) | 0.00023148 prot_O95573 [extracellular] + pmet_HMR_0301 [cytosol] -> 8,11-eicosadienoic acid [cytosol] + ATP [cytosol] + CoA [cytosol] | several | - | ACSL3 | -
(No4) | 0.00023148 prot_P33121 [extracellular] + pmet_HMR_0301 [cytosol] -> 8,11-eicosadienoic acid [cytosol] + ATP [cytosol] + CoA [cytosol] | several | - | ACSL1 | -
(arm) | (5Z,8Z,11Z)-eicosatrienoyl-CoA + AMP + H+ + PPi -> pmet_HMR_0305 | cytosol | - | ACSL4 or ACSBG1 or ACSL3 or ACSL1 | -
(No1) | 0.00023148 prot_O60488 [extracellular] + pmet_HMR_0305 [cytosol] -> ATP [cytosol] + CoA [cytosol] + mead acid [cytosol] | several | - | ACSL4 | -
(reversible) (arm) | ATP + CoA + mead acid -> pmet_HMR_0305_REV | cytosol | - | ACSL4 or ACSBG1 or ACSL3 or ACSL1 | -
(reversible) (No1) | 0.0095785 prot_O60488 [extracellular] + pmet_HMR_0305_REV [cytosol] -> (5Z,8Z,11Z)-eicosatrienoyl-CoA [cytosol] + AMP [cytosol] + H+ [cytosol] + PPi [cytosol] | several | - | ACSL4 | -
(reversible) (No2) | 0.0095785 prot_Q96GR2 [extracellular] + pmet_HMR_0305_REV [cytosol] -> (5Z,8Z,11Z)-eicosatrienoyl-CoA [cytosol] + AMP [cytosol] + H+ [cytosol] + PPi [cytosol] | several | - | ACSBG1 | -
(reversible) (No3) | 0.0095785 prot_O95573 [extracellular] + pmet_HMR_0305_REV [cytosol] -> (5Z,8Z,11Z)-eicosatrienoyl-CoA [cytosol] + AMP [cytosol] + H+ [cytosol] + PPi [cytosol] | several | - | ACSL3 | -
(reversible) (No4) | 0.0095785 prot_P33121 [extracellular] + pmet_HMR_0305_REV [cytosol] -> (5Z,8Z,11Z)-eicosatrienoyl-CoA [cytosol] + AMP [cytosol] + H+ [cytosol] + PPi [cytosol] | several | - | ACSL1 | -
(No2) | 0.00023148 prot_Q96GR2 [extracellular] + pmet_HMR_0305 [cytosol] -> ATP [cytosol] + CoA [cytosol] + mead acid [cytosol] | several | - | ACSBG1 | -
(No3) | 0.00023148 prot_O95573 [extracellular] + pmet_HMR_0305 [cytosol] -> ATP [cytosol] + CoA [cytosol] + mead acid [cytosol] | several | - | ACSL3 | -
(No4) | 0.00023148 prot_P33121 [extracellular] + pmet_HMR_0305 [cytosol] -> ATP [cytosol] + CoA [cytosol] + mead acid [cytosol] | several | - | ACSL1 | -
(arm) | AMP + heneicosanoyl-CoA + PPi -> pmet_HMR_0309 | cytosol | - | ACSL4 or ACSBG1 or ACSL3 or ACSL1 | -
(No1) | 0.00023148 prot_O60488 [extracellular] + pmet_HMR_0309 [cytosol] -> ATP [cytosol] + CoA [cytosol] + henicosanoic acid [cytosol] | several | - | ACSL4 | -
(reversible) (arm) | ATP + CoA + henicosanoic acid -> pmet_HMR_0309_REV | cytosol | - | ACSL4 or ACSBG1 or ACSL3 or ACSL1 | -
(reversible) (No1) | 0.0095785 prot_O60488 [extracellular] + pmet_HMR_0309_REV [cytosol] -> AMP [cytosol] + heneicosanoyl-CoA [cytosol] + PPi [cytosol] | several | - | ACSL4 | -
(reversible) (No2) | 0.0095785 prot_Q96GR2 [extracellular] + pmet_HMR_0309_REV [cytosol] -> AMP [cytosol] + heneicosanoyl-CoA [cytosol] + PPi [cytosol] | several | - | ACSBG1 | -
(reversible) (No3) | 0.0095785 prot_O95573 [extracellular] + pmet_HMR_0309_REV [cytosol] -> AMP [cytosol] + heneicosanoyl-CoA [cytosol] + PPi [cytosol] | several | - | ACSL3 | -
(reversible) (No4) | 0.0095785 prot_P33121 [extracellular] + pmet_HMR_0309_REV [cytosol] -> AMP [cytosol] + heneicosanoyl-CoA [cytosol] + PPi [cytosol] | several | - | ACSL1 | -
(No2) | 0.00023148 prot_Q96GR2 [extracellular] + pmet_HMR_0309 [cytosol] -> ATP [cytosol] + CoA [cytosol] + henicosanoic acid [cytosol] | several | - | ACSBG1 | -
(No3) | 0.00023148 prot_O95573 [extracellular] + pmet_HMR_0309 [cytosol] -> ATP [cytosol] + CoA [cytosol] + henicosanoic acid [cytosol] | several | - | ACSL3 | -
(No4) | 0.00023148 prot_P33121 [extracellular] + pmet_HMR_0309 [cytosol] -> ATP [cytosol] + CoA [cytosol] + henicosanoic acid [cytosol] | several | - | ACSL1 | -
(arm) | AMP + docosanoyl-CoA + PPi -> pmet_HMR_0313 | cytosol | - | ACSL4 or ACSBG1 or ACSL3 or ACSL1 | -
(No1) | 0.00023148 prot_O60488 [extracellular] + pmet_HMR_0313 [cytosol] -> ATP [cytosol] + behenic acid [cytosol] + CoA [cytosol] | several | - | ACSL4 | -
(reversible) (arm) | ATP + behenic acid + CoA -> pmet_HMR_0313_REV | cytosol | - | ACSL4 or ACSBG1 or ACSL3 or ACSL1 | -
(reversible) (No1) | 0.0095785 prot_O60488 [extracellular] + pmet_HMR_0313_REV [cytosol] -> AMP [cytosol] + docosanoyl-CoA [cytosol] + PPi [cytosol] | several | - | ACSL4 | -
(reversible) (No2) | 0.0095785 prot_Q96GR2 [extracellular] + pmet_HMR_0313_REV [cytosol] -> AMP [cytosol] + docosanoyl-CoA [cytosol] + PPi [cytosol] | several | - | ACSBG1 | -
(reversible) (No3) | 0.0095785 prot_O95573 [extracellular] + pmet_HMR_0313_REV [cytosol] -> AMP [cytosol] + docosanoyl-CoA [cytosol] + PPi [cytosol] | several | - | ACSL3 | -
(reversible) (No4) | 0.0095785 prot_P33121 [extracellular] + pmet_HMR_0313_REV [cytosol] -> AMP [cytosol] + docosanoyl-CoA [cytosol] + PPi [cytosol] | several | - | ACSL1 | -
(No2) | 0.00023148 prot_Q96GR2 [extracellular] + pmet_HMR_0313 [cytosol] -> ATP [cytosol] + behenic acid [cytosol] + CoA [cytosol] | several | - | ACSBG1 | -
(No3) | 0.00023148 prot_O95573 [extracellular] + pmet_HMR_0313 [cytosol] -> ATP [cytosol] + behenic acid [cytosol] + CoA [cytosol] | several | - | ACSL3 | -
(No4) | 0.00023148 prot_P33121 [extracellular] + pmet_HMR_0313 [cytosol] -> ATP [cytosol] + behenic acid [cytosol] + CoA [cytosol] | several | - | ACSL1 | -
(arm) | (13Z)-docosenoyl-CoA + AMP + PPi -> pmet_HMR_0319 | cytosol | - | ACSL4 or ACSBG1 or ACSL3 or ACSL1 | -
(No1) | 0.00023148 prot_O60488 [extracellular] + pmet_HMR_0319 [cytosol] -> ATP [cytosol] + cis-erucic acid [cytosol] + CoA [cytosol] | several | - | ACSL4 | -
(reversible) (arm) | ATP + cis-erucic acid + CoA -> pmet_HMR_0319_REV | cytosol | - | ACSL4 or ACSBG1 or ACSL3 or ACSL1 | -
(reversible) (No1) | 0.0095785 prot_O60488 [extracellular] + pmet_HMR_0319_REV [cytosol] -> (13Z)-docosenoyl-CoA [cytosol] + AMP [cytosol] + PPi [cytosol] | several | - | ACSL4 | -
(reversible) (No2) | 0.0095785 prot_Q96GR2 [extracellular] + pmet_HMR_0319_REV [cytosol] -> (13Z)-docosenoyl-CoA [cytosol] + AMP [cytosol] + PPi [cytosol] | several | - | ACSBG1 | -
(reversible) (No3) | 0.0095785 prot_O95573 [extracellular] + pmet_HMR_0319_REV [cytosol] -> (13Z)-docosenoyl-CoA [cytosol] + AMP [cytosol] + PPi [cytosol] | several | - | ACSL3 | -
(reversible) (No4) | 0.0095785 prot_P33121 [extracellular] + pmet_HMR_0319_REV [cytosol] -> (13Z)-docosenoyl-CoA [cytosol] + AMP [cytosol] + PPi [cytosol] | several | - | ACSL1 | -
(No2) | 0.00023148 prot_Q96GR2 [extracellular] + pmet_HMR_0319 [cytosol] -> ATP [cytosol] + cis-erucic acid [cytosol] + CoA [cytosol] | several | - | ACSBG1 | -
(No3) | 0.00023148 prot_O95573 [extracellular] + pmet_HMR_0319 [cytosol] -> ATP [cytosol] + cis-erucic acid [cytosol] + CoA [cytosol] | several | - | ACSL3 | -
(No4) | 0.00023148 prot_P33121 [extracellular] + pmet_HMR_0319 [cytosol] -> ATP [cytosol] + cis-erucic acid [cytosol] + CoA [cytosol] | several | - | ACSL1 | -
(arm) | (11Z)-docosenoyl-CoA + AMP + PPi -> pmet_HMR_0323 | cytosol | - | ACSL4 or ACSBG1 or ACSL3 or ACSL1 | -
(No1) | 0.00023148 prot_O60488 [extracellular] + pmet_HMR_0323 [cytosol] -> ATP [cytosol] + cis-cetoleic acid [cytosol] + CoA [cytosol] | several | - | ACSL4 | -
(reversible) (arm) | ATP + cis-cetoleic acid + CoA -> pmet_HMR_0323_REV | cytosol | - | ACSL4 or ACSBG1 or ACSL3 or ACSL1 | -
(reversible) (No1) | 0.0095785 prot_O60488 [extracellular] + pmet_HMR_0323_REV [cytosol] -> (11Z)-docosenoyl-CoA [cytosol] + AMP [cytosol] + PPi [cytosol] | several | - | ACSL4 | -
(reversible) (No2) | 0.0095785 prot_Q96GR2 [extracellular] + pmet_HMR_0323_REV [cytosol] -> (11Z)-docosenoyl-CoA [cytosol] + AMP [cytosol] + PPi [cytosol] | several | - | ACSBG1 | -
(reversible) (No3) | 0.0095785 prot_O95573 [extracellular] + pmet_HMR_0323_REV [cytosol] -> (11Z)-docosenoyl-CoA [cytosol] + AMP [cytosol] + PPi [cytosol] | several | - | ACSL3 | -
(reversible) (No4) | 0.0095785 prot_P33121 [extracellular] + pmet_HMR_0323_REV [cytosol] -> (11Z)-docosenoyl-CoA [cytosol] + AMP [cytosol] + PPi [cytosol] | several | - | ACSL1 | -
(No2) | 0.00023148 prot_Q96GR2 [extracellular] + pmet_HMR_0323 [cytosol] -> ATP [cytosol] + cis-cetoleic acid [cytosol] + CoA [cytosol] | several | - | ACSBG1 | -
(No3) | 0.00023148 prot_O95573 [extracellular] + pmet_HMR_0323 [cytosol] -> ATP [cytosol] + cis-cetoleic acid [cytosol] + CoA [cytosol] | several | - | ACSL3 | -
(No4) | 0.00023148 prot_P33121 [extracellular] + pmet_HMR_0323 [cytosol] -> ATP [cytosol] + cis-cetoleic acid [cytosol] + CoA [cytosol] | several | - | ACSL1 | -
(arm) | AMP + PPi + tricosanoyl-CoA -> pmet_HMR_0327 | cytosol | - | ACSL4 or ACSBG1 or ACSL3 or ACSL1 | -
(No1) | 0.00023148 prot_O60488 [extracellular] + pmet_HMR_0327 [cytosol] -> ATP [cytosol] + CoA [cytosol] + tricosanoic acid [cytosol] | several | - | ACSL4 | -
(reversible) (arm) | ATP + CoA + tricosanoic acid -> pmet_HMR_0327_REV | cytosol | - | ACSL4 or ACSBG1 or ACSL3 or ACSL1 | -
(reversible) (No1) | 0.0095785 prot_O60488 [extracellular] + pmet_HMR_0327_REV [cytosol] -> AMP [cytosol] + PPi [cytosol] + tricosanoyl-CoA [cytosol] | several | - | ACSL4 | -
(reversible) (No2) | 0.0095785 prot_Q96GR2 [extracellular] + pmet_HMR_0327_REV [cytosol] -> AMP [cytosol] + PPi [cytosol] + tricosanoyl-CoA [cytosol] | several | - | ACSBG1 | -
(reversible) (No3) | 0.0095785 prot_O95573 [extracellular] + pmet_HMR_0327_REV [cytosol] -> AMP [cytosol] + PPi [cytosol] + tricosanoyl-CoA [cytosol] | several | - | ACSL3 | -
(reversible) (No4) | 0.0095785 prot_P33121 [extracellular] + pmet_HMR_0327_REV [cytosol] -> AMP [cytosol] + PPi [cytosol] + tricosanoyl-CoA [cytosol] | several | - | ACSL1 | -
(No2) | 0.00023148 prot_Q96GR2 [extracellular] + pmet_HMR_0327 [cytosol] -> ATP [cytosol] + CoA [cytosol] + tricosanoic acid [cytosol] | several | - | ACSBG1 | -
(No3) | 0.00023148 prot_O95573 [extracellular] + pmet_HMR_0327 [cytosol] -> ATP [cytosol] + CoA [cytosol] + tricosanoic acid [cytosol] | several | - | ACSL3 | -
(No4) | 0.00023148 prot_P33121 [extracellular] + pmet_HMR_0327 [cytosol] -> ATP [cytosol] + CoA [cytosol] + tricosanoic acid [cytosol] | several | - | ACSL1 | -
(arm) | AMP + PPi + tetracosanoyl-CoA -> pmet_HMR_0331 | cytosol | - | ACSL4 or ACSBG1 or ACSL3 or ACSL1 | -
(No1) | 0.00023148 prot_O60488 [extracellular] + pmet_HMR_0331 [cytosol] -> ATP [cytosol] + CoA [cytosol] + lignocerate [cytosol] | several | - | ACSL4 | -
(reversible) (arm) | ATP + CoA + lignocerate -> pmet_HMR_0331_REV | cytosol | - | ACSL4 or ACSBG1 or ACSL3 or ACSL1 | -
(reversible) (No1) | 0.0095785 prot_O60488 [extracellular] + pmet_HMR_0331_REV [cytosol] -> AMP [cytosol] + PPi [cytosol] + tetracosanoyl-CoA [cytosol] | several | - | ACSL4 | -
(reversible) (No2) | 0.0095785 prot_Q96GR2 [extracellular] + pmet_HMR_0331_REV [cytosol] -> AMP [cytosol] + PPi [cytosol] + tetracosanoyl-CoA [cytosol] | several | - | ACSBG1 | -
(reversible) (No3) | 0.0095785 prot_O95573 [extracellular] + pmet_HMR_0331_REV [cytosol] -> AMP [cytosol] + PPi [cytosol] + tetracosanoyl-CoA [cytosol] | several | - | ACSL3 | -
(reversible) (No4) | 0.0095785 prot_P33121 [extracellular] + pmet_HMR_0331_REV [cytosol] -> AMP [cytosol] + PPi [cytosol] + tetracosanoyl-CoA [cytosol] | several | - | ACSL1 | -
(No2) | 0.00023148 prot_Q96GR2 [extracellular] + pmet_HMR_0331 [cytosol] -> ATP [cytosol] + CoA [cytosol] + lignocerate [cytosol] | several | - | ACSBG1 | -
(No3) | 0.00023148 prot_O95573 [extracellular] + pmet_HMR_0331 [cytosol] -> ATP [cytosol] + CoA [cytosol] + lignocerate [cytosol] | several | - | ACSL3 | -
(No4) | 0.00023148 prot_P33121 [extracellular] + pmet_HMR_0331 [cytosol] -> ATP [cytosol] + CoA [cytosol] + lignocerate [cytosol] | several | - | ACSL1 | -
(arm) | (15Z)-tetracosenoyl-CoA + AMP + PPi -> pmet_HMR_0337 | cytosol | - | ACSL4 or ACSBG1 or ACSL3 or ACSL1 | -
(No1) | 0.00023148 prot_O60488 [extracellular] + pmet_HMR_0337 [cytosol] -> ATP [cytosol] + CoA [cytosol] + nervonic acid [cytosol] | several | - | ACSL4 | -
(reversible) (arm) | ATP + CoA + nervonic acid -> pmet_HMR_0337_REV | cytosol | - | ACSL4 or ACSBG1 or ACSL3 or ACSL1 | -
(reversible) (No1) | 0.0095785 prot_O60488 [extracellular] + pmet_HMR_0337_REV [cytosol] -> (15Z)-tetracosenoyl-CoA [cytosol] + AMP [cytosol] + PPi [cytosol] | several | - | ACSL4 | -
(reversible) (No2) | 0.0095785 prot_Q96GR2 [extracellular] + pmet_HMR_0337_REV [cytosol] -> (15Z)-tetracosenoyl-CoA [cytosol] + AMP [cytosol] + PPi [cytosol] | several | - | ACSBG1 | -
(reversible) (No3) | 0.0095785 prot_O95573 [extracellular] + pmet_HMR_0337_REV [cytosol] -> (15Z)-tetracosenoyl-CoA [cytosol] + AMP [cytosol] + PPi [cytosol] | several | - | ACSL3 | -
(reversible) (No4) | 0.0095785 prot_P33121 [extracellular] + pmet_HMR_0337_REV [cytosol] -> (15Z)-tetracosenoyl-CoA [cytosol] + AMP [cytosol] + PPi [cytosol] | several | - | ACSL1 | -
(No2) | 0.00023148 prot_Q96GR2 [extracellular] + pmet_HMR_0337 [cytosol] -> ATP [cytosol] + CoA [cytosol] + nervonic acid [cytosol] | several | - | ACSBG1 | -
(No3) | 0.00023148 prot_O95573 [extracellular] + pmet_HMR_0337 [cytosol] -> ATP [cytosol] + CoA [cytosol] + nervonic acid [cytosol] | several | - | ACSL3 | -
(No4) | 0.00023148 prot_P33121 [extracellular] + pmet_HMR_0337 [cytosol] -> ATP [cytosol] + CoA [cytosol] + nervonic acid [cytosol] | several | - | ACSL1 | -
(arm) | AMP + hexacosanoyl-CoA + PPi -> pmet_HMR_0341 | cytosol | - | ACSL4 or ACSBG1 or ACSL3 or ACSL1 | -
(No1) | 0.00023148 prot_O60488 [extracellular] + pmet_HMR_0341 [cytosol] -> ATP [cytosol] + cerotic acid [cytosol] + CoA [cytosol] | several | - | ACSL4 | -
(reversible) (arm) | ATP + cerotic acid + CoA -> pmet_HMR_0341_REV | cytosol | - | ACSL4 or ACSBG1 or ACSL3 or ACSL1 | -
(reversible) (No1) | 0.0095785 prot_O60488 [extracellular] + pmet_HMR_0341_REV [cytosol] -> AMP [cytosol] + hexacosanoyl-CoA [cytosol] + PPi [cytosol] | several | - | ACSL4 | -
(reversible) (No2) | 0.0095785 prot_Q96GR2 [extracellular] + pmet_HMR_0341_REV [cytosol] -> AMP [cytosol] + hexacosanoyl-CoA [cytosol] + PPi [cytosol] | several | - | ACSBG1 | -
(reversible) (No3) | 0.0095785 prot_O95573 [extracellular] + pmet_HMR_0341_REV [cytosol] -> AMP [cytosol] + hexacosanoyl-CoA [cytosol] + PPi [cytosol] | several | - | ACSL3 | -
(reversible) (No4) | 0.0095785 prot_P33121 [extracellular] + pmet_HMR_0341_REV [cytosol] -> AMP [cytosol] + hexacosanoyl-CoA [cytosol] + PPi [cytosol] | several | - | ACSL1 | -
(No2) | 0.00023148 prot_Q96GR2 [extracellular] + pmet_HMR_0341 [cytosol] -> ATP [cytosol] + cerotic acid [cytosol] + CoA [cytosol] | several | - | ACSBG1 | -
(No3) | 0.00023148 prot_O95573 [extracellular] + pmet_HMR_0341 [cytosol] -> ATP [cytosol] + cerotic acid [cytosol] + CoA [cytosol] | several | - | ACSL3 | -
(No4) | 0.00023148 prot_P33121 [extracellular] + pmet_HMR_0341 [cytosol] -> ATP [cytosol] + cerotic acid [cytosol] + CoA [cytosol] | several | - | ACSL1 | -
(arm) | AMP + hexacosenoyl-CoA + PPi -> pmet_HMR_0345 | cytosol | - | ACSL4 or ACSBG1 or ACSL3 or ACSL1 | -
(No1) | 0.00023148 prot_O60488 [extracellular] + pmet_HMR_0345 [cytosol] -> ATP [cytosol] + CoA [cytosol] + ximenic acid [cytosol] | several | - | ACSL4 | -
(reversible) (arm) | ATP + CoA + ximenic acid -> pmet_HMR_0345_REV | cytosol | - | ACSL4 or ACSBG1 or ACSL3 or ACSL1 | -
(reversible) (No1) | 0.0095785 prot_O60488 [extracellular] + pmet_HMR_0345_REV [cytosol] -> AMP [cytosol] + hexacosenoyl-CoA [cytosol] + PPi [cytosol] | several | - | ACSL4 | -
(reversible) (No2) | 0.0095785 prot_Q96GR2 [extracellular] + pmet_HMR_0345_REV [cytosol] -> AMP [cytosol] + hexacosenoyl-CoA [cytosol] + PPi [cytosol] | several | - | ACSBG1 | -
(reversible) (No3) | 0.0095785 prot_O95573 [extracellular] + pmet_HMR_0345_REV [cytosol] -> AMP [cytosol] + hexacosenoyl-CoA [cytosol] + PPi [cytosol] | several | - | ACSL3 | -
(reversible) (No4) | 0.0095785 prot_P33121 [extracellular] + pmet_HMR_0345_REV [cytosol] -> AMP [cytosol] + hexacosenoyl-CoA [cytosol] + PPi [cytosol] | several | - | ACSL1 | -
(No2) | 0.00023148 prot_Q96GR2 [extracellular] + pmet_HMR_0345 [cytosol] -> ATP [cytosol] + CoA [cytosol] + ximenic acid [cytosol] | several | - | ACSBG1 | -
(No3) | 0.00023148 prot_O95573 [extracellular] + pmet_HMR_0345 [cytosol] -> ATP [cytosol] + CoA [cytosol] + ximenic acid [cytosol] | several | - | ACSL3 | -
(No4) | 0.00023148 prot_P33121 [extracellular] + pmet_HMR_0345 [cytosol] -> ATP [cytosol] + CoA [cytosol] + ximenic acid [cytosol] | several | - | ACSL1 | -
(arm) | AMP + linolenoyl-CoA + PPi -> pmet_HMR_0349 | cytosol | - | ACSL4 or ACSBG1 or ACSL3 or ACSL1 | -
(No1) | 0.00023148 prot_O60488 [extracellular] + pmet_HMR_0349 [cytosol] -> ATP [cytosol] + CoA [cytosol] + linolenate [cytosol] | several | - | ACSL4 | -
(reversible) (arm) | ATP + CoA + linolenate -> pmet_HMR_0349_REV | cytosol | - | ACSL4 or ACSBG1 or ACSL3 or ACSL1 | -
(reversible) (No1) | 0.0095785 prot_O60488 [extracellular] + pmet_HMR_0349_REV [cytosol] -> AMP [cytosol] + linolenoyl-CoA [cytosol] + PPi [cytosol] | several | - | ACSL4 | -
(reversible) (No2) | 0.0095785 prot_Q96GR2 [extracellular] + pmet_HMR_0349_REV [cytosol] -> AMP [cytosol] + linolenoyl-CoA [cytosol] + PPi [cytosol] | several | - | ACSBG1 | -
(reversible) (No3) | 0.0095785 prot_O95573 [extracellular] + pmet_HMR_0349_REV [cytosol] -> AMP [cytosol] + linolenoyl-CoA [cytosol] + PPi [cytosol] | several | - | ACSL3 | -
(reversible) (No4) | 0.0095785 prot_P33121 [extracellular] + pmet_HMR_0349_REV [cytosol] -> AMP [cytosol] + linolenoyl-CoA [cytosol] + PPi [cytosol] | several | - | ACSL1 | -
(No2) | 0.00023148 prot_Q96GR2 [extracellular] + pmet_HMR_0349 [cytosol] -> ATP [cytosol] + CoA [cytosol] + linolenate [cytosol] | several | - | ACSBG1 | -
(No3) | 0.00023148 prot_O95573 [extracellular] + pmet_HMR_0349 [cytosol] -> ATP [cytosol] + CoA [cytosol] + linolenate [cytosol] | several | - | ACSL3 | -
(No4) | 0.00023148 prot_P33121 [extracellular] + pmet_HMR_0349 [cytosol] -> ATP [cytosol] + CoA [cytosol] + linolenate [cytosol] | several | - | ACSL1 | -
(arm) | (6Z,9Z,12Z,15Z)-octadecatetraenoyl-CoA + AMP + PPi -> pmet_HMR_0353 | cytosol | - | ACSL4 or ACSBG1 or ACSL3 or ACSL1 | -
(No1) | 0.00023148 prot_O60488 [extracellular] + pmet_HMR_0353 [cytosol] -> ATP [cytosol] + CoA [cytosol] + stearidonic acid [cytosol] | several | - | ACSL4 | -
(reversible) (arm) | ATP + CoA + stearidonic acid -> pmet_HMR_0353_REV | cytosol | - | ACSL4 or ACSBG1 or ACSL3 or ACSL1 | -
(reversible) (No1) | 0.0095785 prot_O60488 [extracellular] + pmet_HMR_0353_REV [cytosol] -> (6Z,9Z,12Z,15Z)-octadecatetraenoyl-CoA [cytosol] + AMP [cytosol] + PPi [cytosol] | several | - | ACSL4 | -
(reversible) (No2) | 0.0095785 prot_Q96GR2 [extracellular] + pmet_HMR_0353_REV [cytosol] -> (6Z,9Z,12Z,15Z)-octadecatetraenoyl-CoA [cytosol] + AMP [cytosol] + PPi [cytosol] | several | - | ACSBG1 | -
(reversible) (No3) | 0.0095785 prot_O95573 [extracellular] + pmet_HMR_0353_REV [cytosol] -> (6Z,9Z,12Z,15Z)-octadecatetraenoyl-CoA [cytosol] + AMP [cytosol] + PPi [cytosol] | several | - | ACSL3 | -
(reversible) (No4) | 0.0095785 prot_P33121 [extracellular] + pmet_HMR_0353_REV [cytosol] -> (6Z,9Z,12Z,15Z)-octadecatetraenoyl-CoA [cytosol] + AMP [cytosol] + PPi [cytosol] | several | - | ACSL1 | -
(No2) | 0.00023148 prot_Q96GR2 [extracellular] + pmet_HMR_0353 [cytosol] -> ATP [cytosol] + CoA [cytosol] + stearidonic acid [cytosol] | several | - | ACSBG1 | -
(No3) | 0.00023148 prot_O95573 [extracellular] + pmet_HMR_0353 [cytosol] -> ATP [cytosol] + CoA [cytosol] + stearidonic acid [cytosol] | several | - | ACSL3 | -
(No4) | 0.00023148 prot_P33121 [extracellular] + pmet_HMR_0353 [cytosol] -> ATP [cytosol] + CoA [cytosol] + stearidonic acid [cytosol] | several | - | ACSL1 | -
(arm) | (8Z,11Z,14Z,17Z)-eicosatetraenoyl-CoA + AMP + PPi -> pmet_HMR_0357 | cytosol | - | ACSL4 or ACSBG1 or ACSL3 or ACSL1 | -
(No1) | 0.00023148 prot_O60488 [extracellular] + pmet_HMR_0357 [cytosol] -> ATP [cytosol] + CoA [cytosol] + omega-3-arachidonic acid [cytosol] | several | - | ACSL4 | -
(reversible) (arm) | ATP + CoA + omega-3-arachidonic acid -> pmet_HMR_0357_REV | cytosol | - | ACSL4 or ACSBG1 or ACSL3 or ACSL1 | -
(reversible) (No1) | 0.0095785 prot_O60488 [extracellular] + pmet_HMR_0357_REV [cytosol] -> (8Z,11Z,14Z,17Z)-eicosatetraenoyl-CoA [cytosol] + AMP [cytosol] + PPi [cytosol] | several | - | ACSL4 | -
(reversible) (No2) | 0.0095785 prot_Q96GR2 [extracellular] + pmet_HMR_0357_REV [cytosol] -> (8Z,11Z,14Z,17Z)-eicosatetraenoyl-CoA [cytosol] + AMP [cytosol] + PPi [cytosol] | several | - | ACSBG1 | -
(reversible) (No3) | 0.0095785 prot_O95573 [extracellular] + pmet_HMR_0357_REV [cytosol] -> (8Z,11Z,14Z,17Z)-eicosatetraenoyl-CoA [cytosol] + AMP [cytosol] + PPi [cytosol] | several | - | ACSL3 | -
(reversible) (No4) | 0.0095785 prot_P33121 [extracellular] + pmet_HMR_0357_REV [cytosol] -> (8Z,11Z,14Z,17Z)-eicosatetraenoyl-CoA [cytosol] + AMP [cytosol] + PPi [cytosol] | several | - | ACSL1 | -
(No2) | 0.00023148 prot_Q96GR2 [extracellular] + pmet_HMR_0357 [cytosol] -> ATP [cytosol] + CoA [cytosol] + omega-3-arachidonic acid [cytosol] | several | - | ACSBG1 | -
(No3) | 0.00023148 prot_O95573 [extracellular] + pmet_HMR_0357 [cytosol] -> ATP [cytosol] + CoA [cytosol] + omega-3-arachidonic acid [cytosol] | several | - | ACSL3 | -
(No4) | 0.00023148 prot_P33121 [extracellular] + pmet_HMR_0357 [cytosol] -> ATP [cytosol] + CoA [cytosol] + omega-3-arachidonic acid [cytosol] | several | - | ACSL1 | -
(arm) | (5Z,8Z,11Z,14Z,17Z)-eicosapentaenoyl-CoA + AMP + PPi -> pmet_HMR_0361 | cytosol | - | ACSL4 or ACSBG1 or ACSL3 or ACSL1 | -
(No1) | 0.00023148 prot_O60488 [extracellular] + pmet_HMR_0361 [cytosol] -> ATP [cytosol] + CoA [cytosol] + EPA [cytosol] | several | - | ACSL4 | -
(reversible) (arm) | ATP + CoA + EPA -> pmet_HMR_0361_REV | cytosol | - | ACSL4 or ACSBG1 or ACSL3 or ACSL1 | -
(reversible) (No1) | 0.0095785 prot_O60488 [extracellular] + pmet_HMR_0361_REV [cytosol] -> (5Z,8Z,11Z,14Z,17Z)-eicosapentaenoyl-CoA [cytosol] + AMP [cytosol] + PPi [cytosol] | several | - | ACSL4 | -
(reversible) (No2) | 0.0095785 prot_Q96GR2 [extracellular] + pmet_HMR_0361_REV [cytosol] -> (5Z,8Z,11Z,14Z,17Z)-eicosapentaenoyl-CoA [cytosol] + AMP [cytosol] + PPi [cytosol] | several | - | ACSBG1 | -
(reversible) (No3) | 0.0095785 prot_O95573 [extracellular] + pmet_HMR_0361_REV [cytosol] -> (5Z,8Z,11Z,14Z,17Z)-eicosapentaenoyl-CoA [cytosol] + AMP [cytosol] + PPi [cytosol] | several | - | ACSL3 | -
(reversible) (No4) | 0.0095785 prot_P33121 [extracellular] + pmet_HMR_0361_REV [cytosol] -> (5Z,8Z,11Z,14Z,17Z)-eicosapentaenoyl-CoA [cytosol] + AMP [cytosol] + PPi [cytosol] | several | - | ACSL1 | -
(No2) | 0.00023148 prot_Q96GR2 [extracellular] + pmet_HMR_0361 [cytosol] -> ATP [cytosol] + CoA [cytosol] + EPA [cytosol] | several | - | ACSBG1 | -
(No3) | 0.00023148 prot_O95573 [extracellular] + pmet_HMR_0361 [cytosol] -> ATP [cytosol] + CoA [cytosol] + EPA [cytosol] | several | - | ACSL3 | -
(No4) | 0.00023148 prot_P33121 [extracellular] + pmet_HMR_0361 [cytosol] -> ATP [cytosol] + CoA [cytosol] + EPA [cytosol] | several | - | ACSL1 | -
(arm) | (7Z,10Z,13Z,16Z,19Z)-docosapentaenoyl-CoA + AMP + PPi -> pmet_HMR_0365 | cytosol | - | ACSL4 or ACSBG1 or ACSL3 or ACSL1 | -
(No1) | 0.00023148 prot_O60488 [extracellular] + pmet_HMR_0365 [cytosol] -> ATP [cytosol] + CoA [cytosol] + DPA [cytosol] | several | - | ACSL4 | -
(reversible) (arm) | ATP + CoA + DPA -> pmet_HMR_0365_REV | cytosol | - | ACSL4 or ACSBG1 or ACSL3 or ACSL1 | -